# DNA replication - Vibrio cholerae O1 El Tor N16961
KEGG pathway vch03030
Organism: Vibrio cholerae O1 El Tor N16961 (Prokaryotes > Bacteria > other Gammaproteobacteria > Vibrio)
The steps and any description are KEGG's general ones. This genome's genes are matched to them by orthology.
Class: Genetic Information Processing > Replication and repair

Genes
  VC_0299: DNA polymerase III, epsilon subunit, putative [K02342; EC 2.7.7.7]
  VC_1290: DNA polymerase III, epsilon subunit, putative [K02342; EC 2.7.7.7]
  VC_2233: DNA polymerase III, epsilon subunit [K02342; EC 2.7.7.7]
  VC_2245: DNA polymerase III, alpha subunit [K02337; EC 2.7.7.7]
  VC_1054: DNA polymerase III, subunits gamma and tau [K02343; EC 2.7.7.7]
  VC_2015: DNA polymerase III, delta prime subunit [K02341; EC 2.7.7.7]
  VC_0953: DNA polymerase III, delta subunit [K02340; EC 2.7.7.7]
  VC_0656: DNA polymerase III, psi subunit [K02344; EC 2.7.7.7]
  VC_2502: DNA polymerase III, chi subunit [K02339; EC 2.7.7.7]
  VC_0013: DNA polymerase III, beta chain [K02338; EC 2.7.7.7]
  VC_0371: replicative DNA helicase [K02314; EC 5.6.2.3]
  VC_0397: single-strand binding protein [K03111]
  VC_0498: ribonuclease HI, putative [K03469; EC 3.1.26.4]
  VC_2234: ribonuclease HI [K03469; EC 3.1.26.4]
  VC_2246: ribonuclease HII [K03470; EC 3.1.26.4]
  VC_0108: DNA polymerase I [K02335; EC 2.7.7.7]
  VC_0971: DNA ligase [K01972; EC 6.5.1.2]
